One subsystem of Lactobacillus plantarum strain E2C2 (Tjmoutinho/Lactobacillus), a genome-scale metabolic model of Lactiplantibacillus plantarum: 3 reactions and 3 genes.
The model file names no subsystems; reactions are grouped by the subsystem or pathway that their identifiers have in BiGG, VMH, KEGG or MetaCyc, so a group may be only a fragment of its pathway.

reaction | equation | compartment | EC | gene rule | PMID
CTP:ethanolamine-phosphate cytidylyltransferase | CTP + Ciliatine <-> PPi + H+ + CMPciliatine | cytosol | 2.7.7.14 | 1590_._193_._peg_._2444 | -
(2-Aminoethyl)phosphonate:pyruvate aminotransferase | Pyruvate + Ciliatine <-> L-Alanine + Phosphonoacetaldehyde | cytosol | 2.6.1.37 | 1590_._193_._peg_._869 | -
2-Phosphonoacetaldehyde phosphonohydrolase | H2O + Phosphonoacetaldehyde -> Phosphate + H+ + Acetaldehyde | cytosol | 3.11.1.1 | 1590_._193_._peg_._868 | -

Genes: 1590_._193_._peg_._2444, 1590_._193_._peg_._868, 1590_._193_._peg_._869

Subsystem: Phosphonate and phosphinate metabolism